One subsystem of PS_utrecht_gapfilled_RCH2-TRHL (NJPBioInfoProjects/bf768_final_project_psimiae_database), a genome-scale metabolic model of an organism or community that the file does not name: 20 reactions.
The model file names no subsystems; reactions are grouped by the subsystem or pathway that their identifiers have in BiGG, VMH, KEGG or MetaCyc, so a group may be only a fragment of its pathway.

1. Carbamoyl-phosphate:L-aspartate carbamoyltransferase, EC 2.1.3.2
   L-Aspartate + Carbamoylphosphate -> H+ + N-Carbamoyl-L-aspartate + Phosphate  (cytosol)

2. (S)-Dihydroorotate amidohydrolase, EC 3.5.2.3
   N-Carbamoyl-L-aspartate + H+ -> S-Dihydroorotate + H2O  (cytosol)

3. Fumarate dependent DHORD, EC 1.3.98.1
   S-Dihydroorotate + Fumarate -> Succinate + Orotate  (cytosol)

4. Orotidine-5'-phosphate:diphosphate phospho-alpha-D-ribosyl-transferase, EC 2.4.2.10
   PRPP + Orotate -> PPi + Orotidylic acid + H+  (cytosol)

5. orotidine-5'-phosphate carboxy-lyase (UMP-forming), EC 4.1.1.23
   H+ + Orotidylic acid -> CO2 + UMP  (cytosol)

6. UDP-glucose glucophosphohydrolase, EC 3.6.1.45, 3.6.1.8, 3.6.1.9
   2 H+ + Glucose-1-phosphate + UMP -> UDP-glucose + H2O  (cytosol)

7. UMP:diphosphate phospho-alpha-D-ribosyltransferase, EC 2.4.2.9
   UMP + PPi + H+ -> Uracil + PRPP  (cytosol)

8. deoxyuridine:orthophosphate 2-deoxy-D-ribosyltransferase, EC 2.4.2.23, 2.4.2.1, 2.4.2.3, 2.4.2.4
   Uracil + deoxyribose-1-phosphate -> Phosphate + Deoxyuridine  (cytosol)

9. ATP:deoxyuridine 5'-phosphotransferase, EC 2.7.1.21
   ATP + Deoxyuridine -> H+ + ADP + dUMP  (cytosol)

10. 5,10-methylenetetrahydrofolate,NADPH:dUMP C-methyltransferase, EC 2.1.1.148
   FADH2 + 5-10-Methylenetetrahydrofolate + dUMP -> dTMP + H+ + FAD + Tetrahydrofolate  (cytosol)

11. ATP:dTMP phosphotransferase, EC 2.7.4.9, 2.7.4.13, 2.7.4.12
   dTMP + ATP + H+ -> dTDP + ADP  (cytosol)

12. ATP:dTDP phosphotransferase, EC 2.7.4.6
   ATP + dTDP -> TTP + ADP  (cytosol)

13. ATP:UMP phosphotransferase, EC 2.7.4.22, 2.7.4.14, 2.7.4.4
   H+ + ATP + UMP -> ADP + UDP  (cytosol)

14. (S)-dihydroorotate:NAD+ oxidoreductase, EC 1.3.1.14, 1.3.3.2
   NAD + S-Dihydroorotate -> NADH + H+ + Orotate  (cytosol)

15. ATP:CMP phosphotransferase, EC 2.7.4.25, 2.7.4.14
   H+ + ATP + CMP -> CDP + ADP  (cytosol)

16. ATP:CDP phosphotransferase, EC 2.7.4.6
   ATP + CDP -> CTP + ADP  (cytosol)

17. 2'-Deoxycytidine diphosphate:oxidized-thioredoxin 2'-oxidoreductase, EC 1.17.4.1
   CDP + trdrd -> trdox + dCDP + H2O  (cytosol)

18. ATP:dCDP phosphotransferase, EC 2.7.4.6
   ATP + dCDP -> dCTP + ADP  (cytosol)

19. ATP:UDP phosphotransferase, EC 2.7.4.6
   UDP + ATP -> ADP + UTP  (cytosol)

20. UTP:ammonia ligase(ADP-forming), EC 6.3.4.2
   ATP + NH3 + UTP -> 2 H+ + ADP + Phosphate + CTP  (cytosol)

Subsystem: Pyrimidine metabolism